A KEGG organism pathway
Organism: Streptococcus pyogenes A20 (serotype M1) (Prokaryotes > Bacteria > Bacilli > Streptococcus)
The steps and any description are KEGG's general ones. This genome's genes are matched to them by orthology.

[Reactions]
* L-Aspartate => L-Asparagine. ATP + L-Aspartate + Ammonia <=> AMP + Diphosphate + L-Asparagine (R00483, EC 6.3.1.1). Catalysed by aspartate--ammonia ligase: asnA (A20_1302c).
* L-Asparagine => L-Aspartate. L-Asparagine + H2O <=> L-Aspartate + Ammonia (R00485, EC 3.5.1.1). Catalysed by L-asparaginase: asnB (A20_1566).
* Glycine <=> L-Serine. 5,10-Methylenetetrahydrofolate + Glycine + H2O <=> Tetrahydrofolate + L-Serine (R00945, EC 2.1.2.1). Catalysed by glycine hydroxymethyltransferase: glyA (A20_0905).

[Compounds on the reference map, across all species]
Ammonia; Glycine; L-Aspartate; L-Serine; L-Phenylalanine; L-Tyrosine; L-Cysteine; L-Asparagine; L-Valine; Glutamate; L-Isoleucine; Formamide; Mandelonitrile; Prunasin; Hydrogen cyanide; Alanine; Linamarin; 3-Cyano-L-alanine; Acetone cyanohydrin; N-Hydroxy-L-tyrosine; (E)-2-Methylpropanal oxime; (S)-4-Hydroxymandelonitrile; (E)-4-Hydroxyphenylacetaldoxime; Dhurrin; 3-Aminopropiononitrile; gamma-Glutamyl-beta-cyanoalanine; alpha-Aminopropiononitrile; gamma-Amino-gamma-cyanobutanoate; gamma-Glutamyl-beta-aminopropiononitrile; Amygdalin; Lotaustralin; N,N-Dihydroxy-L-tyrosine; Phenylacetonitrile; (Z)-Phenylacetaldehyde oxime; (2R)-2-Hydroxy-2-methylbutanenitrile; (E)-2-Methylbutanal oxime; N-Hydroxy-L-phenylalanine; (E)-Phenylacetaldoxime; N,N-Dihydroxy-L-phenylalanine; N-Hydroxy-L-isoleucine; N,N-Dihydroxy-L-isoleucine; (Z)-2-Methylbutanal oxime; N-Hydroxy-L-valine; N,N-Dihydroxy-L-valine; (Z)-2-Methylpropanal oxime

The pathway described above: Cyanoamino acid metabolism - Streptococcus pyogenes A20 (serotype M1)
KEGG pathway spya00460
Class: Metabolism > Metabolism of other amino acids

[Related pathways]
* Alanine, aspartate and glutamate metabolism; Glycine, serine and threonine metabolism; Cysteine and methionine metabolism; Valine, leucine and isoleucine biosynthesis; Tyrosine metabolism; Selenocompound metabolism; D-Amino acid metabolism; Glutathione metabolism; Nitrogen metabolism
